Pathway: Metabolic pathways - Chelativorans sp. AA-79 (part 1 of 9)
KEGG pathway chea01100
Organism: Chelativorans sp. AA-79 (Prokaryotes > Bacteria > Alphaproteobacteria > Chelativorans)
Projected from a reference pathway through KEGG orthologs, so not all of it need apply to this organism.
Class: Pathway map

## Fatty acid biosynthesis, elongation (module M00083, complete in this genome)
1. Acetyl-[acyl-carrier protein] + Malonyl-[acyl-carrier protein] <=> Acetoacetyl-[acp]. Acetyl-[acyl-carrier protein] + Malonyl-[acyl-carrier protein] <=> Acetoacetyl-[acp] + CO2 + Acyl-carrier protein (R04355, EC 2.3.1.179, 2.3.1.41). Catalysed by 3-oxoacyl-[acyl-carrier-protein] synthase I: fabB (PVE73_25135); 3-oxoacyl-[acyl-carrier-protein] synthase II: PVE73_11200, PVE73_11205, fabF (PVE73_16105).
2. Acetoacetyl-[acp] <=> (3R)-3-Hydroxybutanoyl-[acyl-carrier protein]. (3R)-3-Hydroxybutanoyl-[acyl-carrier protein] + NADP+ <=> Acetoacetyl-[acp] + NADPH + H+ (R04533, EC 1.1.1.100). Catalysed by 3-oxoacyl-[acyl-carrier protein] reductase: PVE73_01845, PVE73_03355, PVE73_06110, PVE73_08285, PVE73_08475, PVE73_11970, PVE73_13795, PVE73_13800, fabG (PVE73_16115), PVE73_22610, PVE73_22985, PVE73_23525, PVE73_24415, PVE73_27410.
3. (3R)-3-Hydroxybutanoyl-[acyl-carrier protein] <=> But-2-enoyl-[acyl-carrier protein]. (3R)-3-Hydroxybutanoyl-[acyl-carrier protein] <=> But-2-enoyl-[acyl-carrier protein] + H2O (R04428, EC 4.2.1.59). Catalysed by 3-hydroxyacyl-[acyl-carrier protein] dehydratase / trans-2-decenoyl-[acyl-carrier protein] isomerase: fabA (PVE73_25140); 3-hydroxyacyl-[acyl-carrier-protein] dehydratase: fabZ (PVE73_12890).
4. But-2-enoyl-[acyl-carrier protein] <=> Butyryl-[acp]. Butyryl-[acp] + NAD+ <=> But-2-enoyl-[acyl-carrier protein] + NADH + H+ (R04429, EC 1.3.1.9). Catalysed by enoyl-[acyl-carrier protein] reductase I: fabI (PVE73_17315), fabI (PVE73_25130). Alternatively: Butyryl-[acp] + NADP+ <=> But-2-enoyl-[acyl-carrier protein] + NADPH + H+ (R04430, EC 1.3.1.10). Catalysed by enoyl-[acyl-carrier protein] reductase I: fabI.
5. Butyryl-[acp] + Malonyl-[acyl-carrier protein] <=> 3-Oxohexanoyl-[acp]. Butyryl-[acp] + Malonyl-[acyl-carrier protein] <=> 3-Oxohexanoyl-[acp] + CO2 + Acyl-carrier protein (R04952, EC 2.3.1.179, 2.3.1.41). Catalysed by 3-oxoacyl-[acyl-carrier-protein] synthase I: fabB; 3-oxoacyl-[acyl-carrier-protein] synthase II: PVE73_11200, PVE73_11205, fabF.
6. 3-Oxohexanoyl-[acp] <=> (3R)-3-Hydroxyhexanoyl-[acyl-carrier protein]. (3R)-3-Hydroxyhexanoyl-[acyl-carrier protein] + NADP+ <=> 3-Oxohexanoyl-[acp] + NADPH + H+ (R04953, EC 1.1.1.100). Catalysed by 3-oxoacyl-[acyl-carrier protein] reductase: PVE73_01845, PVE73_03355, PVE73_06110, PVE73_08285, PVE73_08475, PVE73_11970, PVE73_13795, PVE73_13800, fabG, PVE73_22610, PVE73_22985, PVE73_23525, PVE73_24415, PVE73_27410.
7. (3R)-3-Hydroxyhexanoyl-[acyl-carrier protein] <=> trans-Hex-2-enoyl-[acp]. (3R)-3-Hydroxyhexanoyl-[acyl-carrier protein] <=> trans-Hex-2-enoyl-[acp] + H2O (R04954, EC 4.2.1.59). Catalysed by 3-hydroxyacyl-[acyl-carrier protein] dehydratase / trans-2-decenoyl-[acyl-carrier protein] isomerase: fabA; 3-hydroxyacyl-[acyl-carrier-protein] dehydratase: fabZ.
8. trans-Hex-2-enoyl-[acp] <=> Hexanoyl-[acp]. Hexanoyl-[acp] + NAD+ <=> trans-Hex-2-enoyl-[acp] + NADH + H+ (R04955, EC 1.3.1.9). Catalysed by enoyl-[acyl-carrier protein] reductase I: fabI. Alternatively: Hexanoyl-[acp] + NADP+ <=> trans-Hex-2-enoyl-[acp] + NADPH + H+ (R04956, EC 1.3.1.10). Catalysed by enoyl-[acyl-carrier protein] reductase I: fabI.
9. Hexanoyl-[acp] + Malonyl-[acyl-carrier protein] <=> 3-Oxooctanoyl-[acp]. Hexanoyl-[acp] + Malonyl-[acyl-carrier protein] <=> 3-Oxooctanoyl-[acp] + CO2 + Acyl-carrier protein (R04957, EC 2.3.1.179, 2.3.1.41). Catalysed by 3-oxoacyl-[acyl-carrier-protein] synthase I: fabB; 3-oxoacyl-[acyl-carrier-protein] synthase II: PVE73_11200, PVE73_11205, fabF.
10. 3-Oxooctanoyl-[acp] <=> (3R)-3-Hydroxyoctanoyl-[acyl-carrier protein]. (3R)-3-Hydroxyoctanoyl-[acyl-carrier protein] + NADP+ <=> 3-Oxooctanoyl-[acp] + NADPH + H+ (R04536, EC 1.1.1.100). Catalysed by 3-oxoacyl-[acyl-carrier protein] reductase: PVE73_01845, PVE73_03355, PVE73_06110, PVE73_08285, PVE73_08475, PVE73_11970, PVE73_13795, PVE73_13800, fabG, PVE73_22610, PVE73_22985, PVE73_23525, PVE73_24415, PVE73_27410.
11. (3R)-3-Hydroxyoctanoyl-[acyl-carrier protein] <=> trans-Oct-2-enoyl-[acp]. (3R)-3-Hydroxyoctanoyl-[acyl-carrier protein] <=> trans-Oct-2-enoyl-[acp] + H2O (R04537, EC 4.2.1.59). Catalysed by 3-hydroxyacyl-[acyl-carrier protein] dehydratase / trans-2-decenoyl-[acyl-carrier protein] isomerase: fabA; 3-hydroxyacyl-[acyl-carrier-protein] dehydratase: fabZ.
12. trans-Oct-2-enoyl-[acp] <=> Octanoyl-[acp]. Octanoyl-[acp] + NAD+ <=> trans-Oct-2-enoyl-[acp] + NADH + H+ (R04958, EC 1.3.1.9). Catalysed by enoyl-[acyl-carrier protein] reductase I: fabI. Alternatively: Octanoyl-[acp] + NADP+ <=> trans-Oct-2-enoyl-[acp] + NADPH + H+ (R04959, EC 1.3.1.10). Catalysed by enoyl-[acyl-carrier protein] reductase I: fabI.
13. Octanoyl-[acp] + Malonyl-[acyl-carrier protein] <=> 3-Oxodecanoyl-[acp]. Octanoyl-[acp] + Malonyl-[acyl-carrier protein] <=> 3-Oxodecanoyl-[acp] + CO2 + Acyl-carrier protein (R04960, EC 2.3.1.179, 2.3.1.41). Catalysed by 3-oxoacyl-[acyl-carrier-protein] synthase I: fabB; 3-oxoacyl-[acyl-carrier-protein] synthase II: PVE73_11200, PVE73_11205, fabF.
14. 3-Oxodecanoyl-[acp] <=> (3R)-3-Hydroxydecanoyl-[acyl-carrier protein]. (3R)-3-Hydroxydecanoyl-[acyl-carrier protein] + NADP+ <=> 3-Oxodecanoyl-[acp] + NADPH (R04534, EC 1.1.1.100). Catalysed by 3-oxoacyl-[acyl-carrier protein] reductase: PVE73_01845, PVE73_03355, PVE73_06110, PVE73_08285, PVE73_08475, PVE73_11970, PVE73_13795, PVE73_13800, fabG, PVE73_22610, PVE73_22985, PVE73_23525, PVE73_24415, PVE73_27410.
15. (3R)-3-Hydroxydecanoyl-[acyl-carrier protein] <=> trans-Dec-2-enoyl-[acp]. (3R)-3-Hydroxydecanoyl-[acyl-carrier protein] <=> trans-Dec-2-enoyl-[acp] + H2O (R04535, EC 4.2.1.59). Catalysed by 3-hydroxyacyl-[acyl-carrier protein] dehydratase / trans-2-decenoyl-[acyl-carrier protein] isomerase: fabA; 3-hydroxyacyl-[acyl-carrier-protein] dehydratase: fabZ.
16. trans-Dec-2-enoyl-[acp] <=> Decanoyl-[acp]. Decanoyl-[acp] + NAD+ <=> trans-Dec-2-enoyl-[acp] + NADH + H+ (R04961, EC 1.3.1.9). Catalysed by enoyl-[acyl-carrier protein] reductase I: fabI. Alternatively: Decanoyl-[acp] + NADP+ <=> trans-Dec-2-enoyl-[acp] + NADPH + H+ (R04962, EC 1.3.1.10). Catalysed by enoyl-[acyl-carrier protein] reductase I: fabI.
17. Decanoyl-[acp] + Malonyl-[acyl-carrier protein] <=> 3-Oxododecanoyl-[acp]. Decanoyl-[acp] + Malonyl-[acyl-carrier protein] <=> 3-Oxododecanoyl-[acp] + CO2 + Acyl-carrier protein (R04963, EC 2.3.1.179, 2.3.1.41). Catalysed by 3-oxoacyl-[acyl-carrier-protein] synthase I: fabB; 3-oxoacyl-[acyl-carrier-protein] synthase II: PVE73_11200, PVE73_11205, fabF.
18. 3-Oxododecanoyl-[acp] <=> (3R)-3-Hydroxydodecanoyl-[acyl-carrier protein]. (3R)-3-Hydroxydodecanoyl-[acyl-carrier protein] + NADP+ <=> 3-Oxododecanoyl-[acp] + NADPH + H+ (R04964, EC 1.1.1.100). Catalysed by 3-oxoacyl-[acyl-carrier protein] reductase: PVE73_01845, PVE73_03355, PVE73_06110, PVE73_08285, PVE73_08475, PVE73_11970, PVE73_13795, PVE73_13800, fabG, PVE73_22610, PVE73_22985, PVE73_23525, PVE73_24415, PVE73_27410.
19. (3R)-3-Hydroxydodecanoyl-[acyl-carrier protein] <=> trans-Dodec-2-enoyl-[acp]. (3R)-3-Hydroxydodecanoyl-[acyl-carrier protein] <=> trans-Dodec-2-enoyl-[acp] + H2O (R04965, EC 4.2.1.59). Catalysed by 3-hydroxyacyl-[acyl-carrier protein] dehydratase / trans-2-decenoyl-[acyl-carrier protein] isomerase: fabA; 3-hydroxyacyl-[acyl-carrier-protein] dehydratase: fabZ.
20. trans-Dodec-2-enoyl-[acp] <=> Dodecanoyl-[acyl-carrier protein]. Dodecanoyl-[acyl-carrier protein] + NAD+ <=> trans-Dodec-2-enoyl-[acp] + NADH + H+ (R04724, EC 1.3.1.9). Catalysed by enoyl-[acyl-carrier protein] reductase I: fabI. Alternatively: Dodecanoyl-[acyl-carrier protein] + NADP+ <=> trans-Dodec-2-enoyl-[acp] + NADPH + H+ (R04725, EC 1.3.1.10). Catalysed by enoyl-[acyl-carrier protein] reductase I: fabI.
21. Dodecanoyl-[acyl-carrier protein] + Malonyl-[acyl-carrier protein] <=> 3-Oxotetradecanoyl-[acp]. Dodecanoyl-[acyl-carrier protein] + Malonyl-[acyl-carrier protein] <=> 3-Oxotetradecanoyl-[acp] + CO2 + Acyl-carrier protein (R04726, EC 2.3.1.179, 2.3.1.41). Catalysed by 3-oxoacyl-[acyl-carrier-protein] synthase I: fabB; 3-oxoacyl-[acyl-carrier-protein] synthase II: PVE73_11200, PVE73_11205, fabF.
22. 3-Oxotetradecanoyl-[acp] <=> (3R)-3-Hydroxytetradecanoyl-[acyl-carrier protein]. (3R)-3-Hydroxytetradecanoyl-[acyl-carrier protein] + NADP+ <=> 3-Oxotetradecanoyl-[acp] + NADPH + H+ (R04566, EC 1.1.1.100). Catalysed by 3-oxoacyl-[acyl-carrier protein] reductase: PVE73_01845, PVE73_03355, PVE73_06110, PVE73_08285, PVE73_08475, PVE73_11970, PVE73_13795, PVE73_13800, fabG, PVE73_22610, PVE73_22985, PVE73_23525, PVE73_24415, PVE73_27410.
23. (3R)-3-Hydroxytetradecanoyl-[acyl-carrier protein] <=> trans-Tetradec-2-enoyl-[acp]. (3R)-3-Hydroxytetradecanoyl-[acyl-carrier protein] <=> trans-Tetradec-2-enoyl-[acp] + H2O (R04568, EC 4.2.1.59). Catalysed by 3-hydroxyacyl-[acyl-carrier protein] dehydratase / trans-2-decenoyl-[acyl-carrier protein] isomerase: fabA; 3-hydroxyacyl-[acyl-carrier-protein] dehydratase: fabZ.
24. trans-Tetradec-2-enoyl-[acp] <=> Tetradecanoyl-[acp]. Tetradecanoyl-[acp] + NAD+ <=> trans-Tetradec-2-enoyl-[acp] + NADH + H+ (R04966, EC 1.3.1.9). Catalysed by enoyl-[acyl-carrier protein] reductase I: fabI. Alternatively: Tetradecanoyl-[acp] + NADP+ <=> trans-Tetradec-2-enoyl-[acp] + NADPH + H+ (R04967, EC 1.3.1.10). Catalysed by enoyl-[acyl-carrier protein] reductase I: fabI.
25. Tetradecanoyl-[acp] + Malonyl-[acyl-carrier protein] <=> 3-Oxohexadecanoyl-[acp]. Tetradecanoyl-[acp] + Malonyl-[acyl-carrier protein] <=> 3-Oxohexadecanoyl-[acp] + CO2 + Acyl-carrier protein (R04968, EC 2.3.1.179, 2.3.1.41). Catalysed by 3-oxoacyl-[acyl-carrier-protein] synthase I: fabB; 3-oxoacyl-[acyl-carrier-protein] synthase II: PVE73_11200, PVE73_11205, fabF.
26. 3-Oxohexadecanoyl-[acp] <=> (3R)-3-Hydroxypalmitoyl-[acyl-carrier protein]. (3R)-3-Hydroxypalmitoyl-[acyl-carrier protein] + NADP+ <=> 3-Oxohexadecanoyl-[acp] + NADPH + H+ (R04543, EC 1.1.1.100). Catalysed by 3-oxoacyl-[acyl-carrier protein] reductase: PVE73_01845, PVE73_03355, PVE73_06110, PVE73_08285, PVE73_08475, PVE73_11970, PVE73_13795, PVE73_13800, fabG, PVE73_22610, PVE73_22985, PVE73_23525, PVE73_24415, PVE73_27410.
27. (3R)-3-Hydroxypalmitoyl-[acyl-carrier protein] <=> trans-Hexadec-2-enoyl-[acp]. (3R)-3-Hydroxypalmitoyl-[acyl-carrier protein] <=> trans-Hexadec-2-enoyl-[acp] + H2O (R04544, EC 4.2.1.59). Catalysed by 3-hydroxyacyl-[acyl-carrier protein] dehydratase / trans-2-decenoyl-[acyl-carrier protein] isomerase: fabA; 3-hydroxyacyl-[acyl-carrier-protein] dehydratase: fabZ.
28. trans-Hexadec-2-enoyl-[acp] <=> Hexadecanoyl-[acp]. Hexadecanoyl-[acp] + NAD+ <=> trans-Hexadec-2-enoyl-[acp] + NADH + H+ (R04969, EC 1.3.1.9). Catalysed by enoyl-[acyl-carrier protein] reductase I: fabI. Alternatively: Hexadecanoyl-[acp] + NADP+ <=> trans-Hexadec-2-enoyl-[acp] + NADPH + H+ (R04970, EC 1.3.1.10). Catalysed by enoyl-[acyl-carrier protein] reductase I: fabI.

## Tetrahydrofolate biosynthesis, GTP => THF (module M00126, complete in this genome)
1. GTP <=> Formamidopyrimidine nucleoside triphosphate. GTP + H2O <=> Formamidopyrimidine nucleoside triphosphate (R00428, EC 3.5.4.16). Catalysed by GTP cyclohydrolase IA: folE (PVE73_15845).
2. Formamidopyrimidine nucleoside triphosphate <=> 2,5-Diaminopyrimidine nucleoside triphosphate. Formamidopyrimidine nucleoside triphosphate + H2O <=> 2,5-Diaminopyrimidine nucleoside triphosphate + Formate (R05046, EC 3.5.4.16). Catalysed by GTP cyclohydrolase IA: folE.
3. 2,5-Diaminopyrimidine nucleoside triphosphate <=> 2,5-Diamino-6-(5'-triphosphoryl-3',4'-trihydroxy-2'-oxopentyl)-amino-4-oxopyrimidine (R05048, EC 3.5.4.16). Catalysed by GTP cyclohydrolase IA: folE.
4. 2,5-Diamino-6-(5'-triphosphoryl-3',4'-trihydroxy-2'-oxopentyl)-amino-4-oxopyrimidine <=> 7,8-Dihydroneopterin 3'-triphosphate. 7,8-Dihydroneopterin 3'-triphosphate + H2O <=> 2,5-Diamino-6-(5'-triphosphoryl-3',4'-trihydroxy-2'-oxopentyl)-amino-4-oxopyrimidine (R04639, EC 3.5.4.16). Catalysed by GTP cyclohydrolase IA: folE.
5. 7,8-Dihydroneopterin 3'-triphosphate <=> Dihydroneopterin phosphate. Reaction R04638. No gene is listed for this step.
6. Dihydroneopterin phosphate <=> 7,8-Dihydroneopterin. Reaction R04621. No gene is listed for this step.
- Alternative to steps 5-6: 7,8-Dihydroneopterin 3'-triphosphate <=> 7,8-Dihydroneopterin. 7,8-Dihydroneopterin 3'-triphosphate + 3 H2O <=> 7,8-Dihydroneopterin + 3 Orthophosphate (R04620, EC 3.1.3.1). Catalysed by alkaline phosphatase D: PVE73_02555.
7. 7,8-Dihydroneopterin <=> 6-(Hydroxymethyl)-7,8-dihydropterin. 7,8-Dihydroneopterin <=> Glycolaldehyde + 6-(Hydroxymethyl)-7,8-dihydropterin (R03504, EC 4.1.2.25). Catalysed by 7,8-dihydroneopterin aldolase/epimerase/oxygenase: folB (PVE73_14975).
8. 6-(Hydroxymethyl)-7,8-dihydropterin <=> 6-Hydroxymethyl-7,8-dihydropterin diphosphate. ATP + 6-(Hydroxymethyl)-7,8-dihydropterin <=> AMP + 6-Hydroxymethyl-7,8-dihydropterin diphosphate (R03503, EC 2.7.6.3). Catalysed by 2-amino-4-hydroxy-6-hydroxymethyldihydropteridine diphosphokinase: folK (PVE73_14970).
9. From the product of step 7: 6-(Hydroxymethyl)-7,8-dihydropterin <=> Dihydropteroate. 6-(Hydroxymethyl)-7,8-dihydropterin + 4-Aminobenzoate <=> Dihydropteroate + H2O (R03066, EC 2.5.1.15). Catalysed by dihydropteroate synthase: folP (PVE73_14980).
10. From the product of step 8: 6-Hydroxymethyl-7,8-dihydropterin diphosphate <=> Dihydropteroate. 6-Hydroxymethyl-7,8-dihydropterin diphosphate + 4-Aminobenzoate <=> Diphosphate + Dihydropteroate (R03067, EC 2.5.1.15). Catalysed by dihydropteroate synthase: folP.
11. Dihydropteroate <=> Dihydrofolate. ATP + Dihydropteroate + L-Glutamate <=> ADP + Orthophosphate + Dihydrofolate (R02237, EC 6.3.2.12, 6.3.2.17). Catalysed by dihydrofolate synthase / folylpolyglutamate synthase: PVE73_19030.
12. Dihydrofolate <=> Tetrahydrofolate. Tetrahydrofolate + NAD+ <=> Dihydrofolate + NADH + H+ (R00936, EC 1.5.1.3). Catalysed by dihydrofolate reductase: PVE73_10825. Alternatively: Tetrahydrofolate + NADP+ <=> Dihydrofolate + NADPH + H+ (R00939, EC 1.5.1.3). Catalysed by dihydrofolate reductase: PVE73_10825.

## Pentose phosphate pathway (Pentose phosphate cycle) (module M00004, complete in this genome)
1. beta-D-Glucose 6-phosphate <=> D-Glucono-1,5-lactone 6-phosphate. beta-D-Glucose 6-phosphate + NADP+ <=> D-Glucono-1,5-lactone 6-phosphate + NADPH + H+ (R02736, EC 1.1.1.363, 1.1.1.49). Catalysed by glucose-6-phosphate 1-dehydrogenase: zwf (PVE73_02210), zwf (PVE73_22620). Alternatively: beta-D-Glucose 6-phosphate + NAD+ <=> D-Glucono-1,5-lactone 6-phosphate + NADH + H+ (R10907, EC 1.1.1.363). Catalysed by glucose-6-phosphate 1-dehydrogenase: zwf.
2. D-Glucono-1,5-lactone 6-phosphate <=> 6-Phospho-D-gluconate. D-Glucono-1,5-lactone 6-phosphate + H2O <=> 6-Phospho-D-gluconate (R02035, EC 3.1.1.31). Catalysed by 6-phosphogluconolactonase: pgl (PVE73_22625); 6-phosphogluconolactonase: PVE73_05670, PVE73_27380.
3. 6-Phospho-D-gluconate <=> D-Ribulose 5-phosphate. 6-Phospho-D-gluconate + NADP+ <=> D-Ribulose 5-phosphate + CO2 + NADPH + H+ (R01528, EC 1.1.1.44). Catalysed by 6-phosphogluconate dehydrogenase: gnd (PVE73_02215), gndA (PVE73_25170). Alternatively: 6-Phospho-D-gluconate + NAD+ <=> D-Ribulose 5-phosphate + CO2 + NADH + H+ (R10221, EC 1.1.1.343). Catalysed by 6-phosphogluconate dehydrogenase: gnd, gndA.
4. D-Ribulose 5-phosphate <=> D-Xylulose 5-phosphate (R01529, EC 5.1.3.1). Catalysed by ribulose-phosphate 3-epimerase: rpe (PVE73_00025), PVE73_06545.
5. From the product of step 3: D-Ribulose 5-phosphate <=> D-Ribose 5-phosphate. D-Ribose 5-phosphate <=> D-Ribulose 5-phosphate (R01056, EC 5.3.1.6). Catalysed by ribose 5-phosphate isomerase A: rpiA (PVE73_11895).
6. D-Ribose 5-phosphate + D-Xylulose 5-phosphate <=> Sedoheptulose 7-phosphate + D-Glyceraldehyde 3-phosphate. Sedoheptulose 7-phosphate + D-Glyceraldehyde 3-phosphate <=> D-Ribose 5-phosphate + D-Xylulose 5-phosphate (R01641, EC 2.2.1.1). Catalysed by transketolase: tkt (PVE73_02010).
7. Sedoheptulose 7-phosphate + D-Glyceraldehyde 3-phosphate <=> D-Erythrose 4-phosphate + D-Fructose 6-phosphate (R08575, EC 2.2.1.2). Catalysed by transaldolase: fsa (PVE73_03035).
8. D-Erythrose 4-phosphate + D-Xylulose 5-phosphate <=> D-Fructose 6-phosphate + D-Glyceraldehyde 3-phosphate. D-Fructose 6-phosphate + D-Glyceraldehyde 3-phosphate <=> D-Erythrose 4-phosphate + D-Xylulose 5-phosphate (R01067, EC 2.2.1.1). Catalysed by transketolase: tkt.
9. D-Fructose 6-phosphate <=> alpha-D-Glucose 6-phosphate. alpha-D-Glucose 6-phosphate <=> D-Fructose 6-phosphate (R13199, EC 5.3.1.9). Catalysed by glucose-6-phosphate isomerase: pgi (PVE73_00050).
10. alpha-D-Glucose 6-phosphate <=> beta-D-Glucose 6-phosphate (R02739, EC 5.3.1.9). Catalysed by glucose-6-phosphate isomerase: pgi.

## Citrate cycle (TCA cycle, Krebs cycle) (module M00009, complete in this genome)
1. Acetyl-CoA + Oxaloacetate <=> Citrate. Citrate + CoA <=> Acetyl-CoA + H2O + Oxaloacetate (R00351, EC 2.3.3.1). Catalysed by citrate synthase: gltA (PVE73_13430), PVE73_22185, PVE73_22190.
2. Citrate <=> Isocitrate. Citrate <=> cis-Aconitate + H2O (R01325, EC 4.2.1.3). Catalysed by aconitate hydratase: acnA (PVE73_02515). Then: Isocitrate <=> cis-Aconitate + H2O (R01900, EC 4.2.1.3). Catalysed by aconitate hydratase: acnA. Alternatively: Citrate <=> Isocitrate (R01324, EC 4.2.1.3). Catalysed by aconitate hydratase: acnA.
3. Isocitrate <=> 2-Oxoglutarate. Isocitrate + NADP+ <=> Oxalosuccinate + NADPH + H+ (R01899, EC 1.1.1.42). Catalysed by isocitrate dehydrogenase: PVE73_12295. Then: Oxalosuccinate <=> 2-Oxoglutarate + CO2 (R00268, EC 1.1.1.42). Catalysed by isocitrate dehydrogenase: PVE73_12295. Alternatively: Isocitrate + NADP+ <=> 2-Oxoglutarate + CO2 + NADPH + H+ (R00267, EC 1.1.1.42). Catalysed by isocitrate dehydrogenase: PVE73_12295.
4. 2-Oxoglutarate + Enzyme N6-(lipoyl)lysine => [Dihydrolipoyllysine-residue succinyltransferase] S-succinyldihydrolipoyllysine. 2-Oxoglutarate + Thiamin diphosphate <=> 3-Carboxy-1-hydroxypropyl-ThPP + CO2 (R00621, EC 1.2.4.2). Catalysed by 2-oxoglutarate dehydrogenase E1 component: PVE73_02725. Then: 3-Carboxy-1-hydroxypropyl-ThPP + Enzyme N6-(lipoyl)lysine <=> [Dihydrolipoyllysine-residue succinyltransferase] S-succinyldihydrolipoyllysine + Thiamin diphosphate (R03316, EC 1.2.4.2). Catalysed by 2-oxoglutarate dehydrogenase E1 component: PVE73_02725. Alternatively: 2-Oxoglutarate + Enzyme N6-(lipoyl)lysine <=> [Dihydrolipoyllysine-residue succinyltransferase] S-succinyldihydrolipoyllysine + CO2 (R01700, EC 1.2.4.2). Catalysed by 2-oxoglutarate dehydrogenase E1 component: PVE73_02725.
5. [Dihydrolipoyllysine-residue succinyltransferase] S-succinyldihydrolipoyllysine => Succinyl-CoA + Enzyme N6-(dihydrolipoyl)lysine. Succinyl-CoA + Enzyme N6-(dihydrolipoyl)lysine <=> CoA + [Dihydrolipoyllysine-residue succinyltransferase] S-succinyldihydrolipoyllysine (R02570, EC 2.3.1.61). Catalysed by 2-oxoglutarate dehydrogenase E2 component (dihydrolipoamide succinyltransferase): odhB (PVE73_02730).
6. Enzyme N6-(dihydrolipoyl)lysine <=> Enzyme N6-(lipoyl)lysine. Enzyme N6-(dihydrolipoyl)lysine + NAD+ <=> Enzyme N6-(lipoyl)lysine + NADH + H+ (R07618, EC 1.8.1.4). Catalysed by dihydrolipoyl dehydrogenase: lpdA (PVE73_02735), lpdA (PVE73_13530).
7. Succinyl-CoA <=> Succinate. ATP + Succinate + CoA <=> ADP + Orthophosphate + Succinyl-CoA (R00405, EC 6.2.1.5). Catalysed by succinyl-CoA synthetase alpha subunit: sucD (PVE73_02720); succinyl-CoA synthetase beta subunit: sucC (PVE73_02710).
8. Succinate <=> Fumarate. Quinone + Succinate <=> Hydroquinone + Fumarate (R02164, EC 1.3.5.1). Catalysed by succinate dehydrogenase flavoprotein subunit: sdhA (PVE73_02950); succinate dehydrogenase iron-sulfur subunit: PVE73_02945; succinate dehydrogenase cytochrome b subunit: sdhC (PVE73_02960); succinate dehydrogenase membrane anchor subunit: sdhD (PVE73_02955).
9. Fumarate <=> (S)-Malate. (S)-Malate <=> Fumarate + H2O (R01082, EC 4.2.1.2). Catalysed by fumarate hydratase subunit alpha: PVE73_08365, PVE73_22060; fumarate hydratase subunit beta: PVE73_08370, PVE73_22065; fumarate hydratase, class II: fumC (PVE73_20760).
10. (S)-Malate <=> Oxaloacetate. (S)-Malate + NAD+ <=> Oxaloacetate + NADH + H+ (R00342, EC 1.1.1.37). Catalysed by malate dehydrogenase: mdh (PVE73_02705).

## Valine/isoleucine biosynthesis, pyruvate => valine / 2-oxobutanoate => isoleucine (module M00019, complete in this genome)
1. Pyruvate <=> (S)-2-Acetolactate. (S)-2-Acetolactate + CO2 <=> 2 Pyruvate (R00226, EC 2.2.1.6). Catalysed by acetolactate synthase I/II/III large subunit: PVE73_08580, PVE73_09580, PVE73_10480, PVE73_10885, PVE73_14040; acetolactate synthase I/III small subunit: ilvN (PVE73_10890).
2. (S)-2-Acetolactate <=> 3-Hydroxy-3-methyl-2-oxobutanoic acid (R05071, EC 1.1.1.86). Catalysed by ketol-acid reductoisomerase: ilvC (PVE73_10935).
3. 3-Hydroxy-3-methyl-2-oxobutanoic acid => (R)-2,3-Dihydroxy-3-methylbutanoate. (R)-2,3-Dihydroxy-3-methylbutanoate + NADP+ <=> 3-Hydroxy-3-methyl-2-oxobutanoic acid + NADPH + H+ (R04440, EC 1.1.1.86). Catalysed by ketol-acid reductoisomerase: ilvC.
- Alternative to steps 2-3: (S)-2-Acetolactate => (R)-2,3-Dihydroxy-3-methylbutanoate. (R)-2,3-Dihydroxy-3-methylbutanoate + NADP+ <=> (S)-2-Acetolactate + NADPH + H+ (R04439, EC 1.1.1.86). Catalysed by ketol-acid reductoisomerase: ilvC.
4. (R)-2,3-Dihydroxy-3-methylbutanoate <=> 3-Methyl-2-oxobutanoic acid. (R)-2,3-Dihydroxy-3-methylbutanoate <=> 3-Methyl-2-oxobutanoic acid + H2O (R04441, EC 4.2.1.9). Catalysed by dihydroxy-acid dehydratase: ilvD (PVE73_05655), ilvD (PVE73_13210).
5. 3-Methyl-2-oxobutanoic acid <=> L-Valine. L-Valine + 2-Oxoglutarate <=> 3-Methyl-2-oxobutanoic acid + L-Glutamate (R01214, EC 2.6.1.42). Catalysed by branched-chain amino acid aminotransferase: PVE73_17455.
6. New starting compound: 2-Oxobutanoate <=> (S)-2-Aceto-2-hydroxybutanoate. Pyruvate + 2-Oxobutanoate <=> (S)-2-Aceto-2-hydroxybutanoate + CO2 (R08648, EC 2.2.1.6). Catalysed by acetolactate synthase I/II/III large subunit: PVE73_08580, PVE73_09580, PVE73_10480, PVE73_10885, PVE73_14040; acetolactate synthase I/III small subunit: ilvN.
7. (S)-2-Aceto-2-hydroxybutanoate <=> (R)-3-Hydroxy-3-methyl-2-oxopentanoate (R05069, EC 1.1.1.86). Catalysed by ketol-acid reductoisomerase: ilvC.
8. (R)-3-Hydroxy-3-methyl-2-oxopentanoate => (R)-2,3-Dihydroxy-3-methylpentanoate. (R)-2,3-Dihydroxy-3-methylpentanoate + NADP+ <=> (R)-3-Hydroxy-3-methyl-2-oxopentanoate + NADPH + H+ (R05068, EC 1.1.1.86). Catalysed by ketol-acid reductoisomerase: ilvC.
9. (R)-2,3-Dihydroxy-3-methylpentanoate <=> (S)-3-Methyl-2-oxopentanoic acid. (R)-2,3-Dihydroxy-3-methylpentanoate <=> (S)-3-Methyl-2-oxopentanoic acid + H2O (R05070, EC 4.2.1.9). Catalysed by dihydroxy-acid dehydratase: ilvD.
10. (S)-3-Methyl-2-oxopentanoic acid <=> L-Isoleucine. L-Isoleucine + 2-Oxoglutarate <=> (S)-3-Methyl-2-oxopentanoic acid + L-Glutamate (R02199, EC 2.6.1.42). Catalysed by branched-chain amino acid aminotransferase: PVE73_17455.

## De novo purine biosynthesis, PRPP + glutamine => IMP (module M00048, complete in this genome)
1. 5-Phospho-alpha-D-ribose 1-diphosphate + L-Glutamine <=> 5-Phosphoribosylamine. 5-Phosphoribosylamine + Diphosphate + L-Glutamate <=> L-Glutamine + 5-Phospho-alpha-D-ribose 1-diphosphate + H2O (R01072, EC 2.4.2.14). Catalysed by amidophosphoribosyltransferase: purF (PVE73_16180).
2. 5-Phosphoribosylamine <=> 5'-Phosphoribosylglycinamide. ATP + 5-Phosphoribosylamine + Glycine <=> ADP + Orthophosphate + 5'-Phosphoribosylglycinamide (R04144, EC 6.3.4.13). Catalysed by phosphoribosylamine---glycine ligase: purD (PVE73_18725).
3. 5'-Phosphoribosylglycinamide <=> 5'-Phosphoribosyl-N-formylglycinamide. 10-Formyltetrahydrofolate + 5'-Phosphoribosylglycinamide <=> Tetrahydrofolate + 5'-Phosphoribosyl-N-formylglycinamide (R04325, EC 2.1.2.2). Catalysed by phosphoribosylglycinamide formyltransferase 1: purN (PVE73_15945).
4. 5'-Phosphoribosyl-N-formylglycinamide <=> 2-(Formamido)-N1-(5'-phosphoribosyl)acetamidine. ATP + 5'-Phosphoribosyl-N-formylglycinamide + L-Glutamine + H2O <=> ADP + Orthophosphate + 2-(Formamido)-N1-(5'-phosphoribosyl)acetamidine + L-Glutamate (R04463, EC 6.3.5.3). Catalysed by phosphoribosylformylglycinamidine synthase subunit PurS: purS (PVE73_12360); phosphoribosylformylglycinamidine synthase subunit PurQ / glutaminase: purQ (PVE73_12350); phosphoribosylformylglycinamidine synthase subunit PurL: purL (PVE73_12340).
5. 2-(Formamido)-N1-(5'-phosphoribosyl)acetamidine <=> Aminoimidazole ribotide. ATP + 2-(Formamido)-N1-(5'-phosphoribosyl)acetamidine <=> ADP + Orthophosphate + Aminoimidazole ribotide (R04208, EC 6.3.3.1). Catalysed by phosphoribosylformylglycinamidine cyclo-ligase: purM (PVE73_15940).
6. Aminoimidazole ribotide <=> 5-Carboxyamino-1-(5-phospho-D-ribosyl)imidazole. ATP + Aminoimidazole ribotide + HCO3- <=> ADP + Orthophosphate + 5-Carboxyamino-1-(5-phospho-D-ribosyl)imidazole (R07404, EC 6.3.4.18). Catalysed by 5-(carboxyamino)imidazole ribonucleotide synthase: PVE73_02800.
7. 5-Carboxyamino-1-(5-phospho-D-ribosyl)imidazole <=> 1-(5-Phospho-D-ribosyl)-5-amino-4-imidazolecarboxylate (R07405, EC 5.4.99.18). Catalysed by 5-(carboxyamino)imidazole ribonucleotide mutase: purE (PVE73_02795).
8. 1-(5-Phospho-D-ribosyl)-5-amino-4-imidazolecarboxylate <=> 1-(5'-Phosphoribosyl)-5-amino-4-(N-succinocarboxamide)-imidazole. ATP + 1-(5-Phospho-D-ribosyl)-5-amino-4-imidazolecarboxylate + L-Aspartate <=> ADP + Orthophosphate + 1-(5'-Phosphoribosyl)-5-amino-4-(N-succinocarboxamide)-imidazole (R04591, EC 6.3.2.6). Catalysed by phosphoribosylaminoimidazole-succinocarboxamide synthase: PVE73_12365.
9. 1-(5'-Phosphoribosyl)-5-amino-4-(N-succinocarboxamide)-imidazole <=> 1-(5'-Phosphoribosyl)-5-amino-4-imidazolecarboxamide. 1-(5'-Phosphoribosyl)-5-amino-4-(N-succinocarboxamide)-imidazole <=> Fumarate + 1-(5'-Phosphoribosyl)-5-amino-4-imidazolecarboxamide (R04559, EC 4.3.2.2). Catalysed by adenylosuccinate lyase: purB (PVE73_12390).
10. 1-(5'-Phosphoribosyl)-5-amino-4-imidazolecarboxamide <=> 1-(5'-Phosphoribosyl)-5-formamido-4-imidazolecarboxamide. 10-Formyltetrahydrofolate + 1-(5'-Phosphoribosyl)-5-amino-4-imidazolecarboxamide <=> Tetrahydrofolate + 1-(5'-Phosphoribosyl)-5-formamido-4-imidazolecarboxamide (R04560, EC 2.1.2.3). Catalysed by phosphoribosylaminoimidazolecarboxamide formyltransferase / IMP cyclohydrolase: purH (PVE73_01930).
11. 1-(5'-Phosphoribosyl)-5-formamido-4-imidazolecarboxamide <=> IMP. IMP + H2O <=> 1-(5'-Phosphoribosyl)-5-formamido-4-imidazolecarboxamide (R01127, EC 3.5.4.10). Catalysed by phosphoribosylaminoimidazolecarboxamide formyltransferase / IMP cyclohydrolase: purH.

## Histidine biosynthesis, PRPP => histidine (module M00026, complete in this genome)
1. 5-Phospho-alpha-D-ribose 1-diphosphate <=> 1-(5-Phospho-D-ribosyl)-ATP. 1-(5-Phospho-D-ribosyl)-ATP + Diphosphate <=> ATP + 5-Phospho-alpha-D-ribose 1-diphosphate (R01071, EC 2.4.2.17). Catalysed by ATP phosphoribosyltransferase: hisG (PVE73_20540); ATP phosphoribosyltransferase regulatory subunit: PVE73_20535.
2. 1-(5-Phospho-D-ribosyl)-ATP <=> Phosphoribosyl-AMP. 1-(5-Phospho-D-ribosyl)-ATP + H2O <=> Phosphoribosyl-AMP + Diphosphate (R04035, EC 3.6.1.31). Catalysed by phosphoribosyl-ATP pyrophosphohydrolase: PVE73_01045.
3. Phosphoribosyl-AMP <=> 5-(5-Phospho-D-ribosylaminoformimino)-1-(5-phosphoribosyl)-imidazole-4-carboxamide. Phosphoribosyl-AMP + H2O <=> 5-(5-Phospho-D-ribosylaminoformimino)-1-(5-phosphoribosyl)-imidazole-4-carboxamide (R04037, EC 3.5.4.19). Catalysed by phosphoribosyl-AMP cyclohydrolase: hisI (PVE73_15850).
4. 5-(5-Phospho-D-ribosylaminoformimino)-1-(5-phosphoribosyl)-imidazole-4-carboxamide <=> N-(5'-Phospho-D-1'-ribulosylformimino)-5-amino-1-(5''-phospho-D-ribosyl)-4-imidazolecarboxamide (R04640, EC 5.3.1.16). Catalysed by phosphoribosylformimino-5-aminoimidazole carboxamide ribotide isomerase: hisA (PVE73_01055).
5. N-(5'-Phospho-D-1'-ribulosylformimino)-5-amino-1-(5''-phospho-D-ribosyl)-4-imidazolecarboxamide <=> D-erythro-1-(Imidazol-4-yl)glycerol 3-phosphate. N-(5'-Phospho-D-1'-ribulosylformimino)-5-amino-1-(5''-phospho-D-ribosyl)-4-imidazolecarboxamide + L-Glutamine <=> D-erythro-1-(Imidazol-4-yl)glycerol 3-phosphate + 1-(5'-Phosphoribosyl)-5-amino-4-imidazolecarboxamide + L-Glutamate (R04558, EC 4.3.2.10). Catalysed by imidazole glycerol-phosphate synthase subunit HisF: hisF (PVE73_01050); imidazole glycerol-phosphate synthase subunit HisH: hisH (PVE73_01060).
6. D-erythro-1-(Imidazol-4-yl)glycerol 3-phosphate <=> 3-(Imidazol-4-yl)-2-oxopropyl phosphate. D-erythro-1-(Imidazol-4-yl)glycerol 3-phosphate <=> 3-(Imidazol-4-yl)-2-oxopropyl phosphate + H2O (R03457, EC 4.2.1.19). Catalysed by imidazoleglycerol-phosphate dehydratase: hisB (PVE73_01070).
